One subsystem of AGORA2 Salmonella enterica subsp enterica serovar Typhimurium str T000240, a genome-scale metabolic model of Salmonella enterica subsp enterica serovar Typhimurium str T000240, version 2.01: 17 reactions and 31 genes.

1. ADP:alpha-D-aldose-1-phosphate adenylyltransferase
   ADP + beta-L-Aldose 1-phosphate ⇌ ADP-aldose + phosphate  (cytosol)
   Genes: WP_001092263.1

2. Amide hydrolase
   Amide + H2O ⇌ R total + Ammonium  (cytosol)
   Genes: AX02_RS01250 or WP_000800210.1

3. cyclic 2,3-diphosphoglycerate synthase
   2,3-bisphosphonato-D-glycerate(5-) + ATP + H+ ⇌ ADP + Cyclic 2,3-bisphospho-D-glycerate + phosphate  (cytosol)
   Genes: WP_001219245.1 or AX02_RS19645

4. D-Glyceraldehyde 3-phosphate phosphatase
   L-arginine + Glyceraldehyde 3-phosphate ⇌ H+ + L-N2-(2-Carboxyethyl)arginine + phosphate  (cytosol)
   Genes: WP_000357288.1 or AX02_RS21725

5. Carboxylic Acid Dissociation, EC 4.2.1.1
   CO2 + H2O ⇌ H+ + Bicarbonate  (cytosol)
   Genes: AX02_RS04670 or WP_000651591.1
   MetaNetX MNXR2856

6. Peptidylproline Cis-Trans-Isomerase, EC 5.2.1.8
   Peptidylproline-(Omega=0) ⇌ Peptidylproline-(Omega=180)  (cytosol)
   Genes: WP_000969434.1 or WP_000861341.1
   Rhea 16240; KEGG R04273

7. Aminoacyl-tRNA Aminoacylhydrolase, EC 3.1.1.29
   N-Substituted-Aminoacyl-tRNA + H2O → N-Substituted-Amino-Acid + tRNA  (cytosol)
   Genes: AX02_RS00415
   Rhea 54451; KEGG R04238

8. S-Adenosyl-L-Methionine:2- (3-Carboxy-3-Aminopropyl)-L-Histidine Methyltransferase, EC 2.1.1.98
   Peptide-2-[3-Carboxy-3-(Methylammonio)Propyl]-L-Histidine + S-Adenosyl-L-homocysteine + H+ ⇌ Peptide-2-(3-Carboxy-3-Aminopropyl)-L-Histidine + S-Adenosyl-L-methionine  (cytosol)
   Genes: WP_000068738.1
   Rhea 36422; KEGG R04481

9. 2-Oxo-acid carboxy-lyase
   2-Oxocarboxylate + H+ ⇌ Aldehyde + CO2  (cytosol)
   Genes: AX02_RS16825

10. primary_alcohol:NAD+ oxidoreductase
   Primary alcohol + NAD+ ⇌ Aldehyde + H+ + NADH  (cytosol)
   Genes: AX02_RS03160 or WP_000864924.1 or AX02_RS11975 or WP_044815481.1 or WP_001058724.1 or AX02_RS12970

11. alcohol:NAD+ oxidoreductase
   2-Hydroxymethylnaphthalene + NAD+ ⇌ 2-Naphthaldehyde + H+ + NADH  (cytosol)
   Genes: AX02_RS11975 or AX02_RS03160 or WP_000864924.1 or AX02_RS12970 or WP_044815481.1 or WP_001058724.1

12. alcohol:NAD+ oxidoreductase
   1-Hydroxymethylnaphthalene + NAD+ ⇌ 1-Naphthaldehyde + H+ + NADH  (cytosol)
   Genes: AX02_RS11975 or WP_000864924.1 or AX02_RS03160 or AX02_RS12970 or WP_044815481.1 or WP_001058724.1

13. Orthophosphoric-monoester phosphohydrolase (alkaline optimum)
   H2O + Phosphate monoester ⇌ H+ + alcohol + phosphate  (cytosol)
   Genes: WP_010988986.1 or WP_000217910.1 or WP_000985572.1

14. NAD+:peptide-diphthamide N-(ADP-D-ribosyl)transferase
   NAD+ + Peptide diphthamide ⇌ H+ + Nicotinamide + Peptide N-(ADP-D-ribosyl)diphthamide  (cytosol)
   Genes: WP_000477838.1 or AX02_RS03600

15. [Acetyl-CoA carboxylase] phosphate phosphohydrolase
   [Acetyl-CoA carboxylase] phosphate + H2O ⇌ [Acetyl-CoA carboxylase] + H+ + phosphate  (cytosol)
   Genes: WP_000482224.1

16. Peroxidase (Multiple Substrates), EC 1.11.1.21, 1.11.1.6, 1.11.1.7
   Hydrogen peroxide + methanol → formaldehyde + 2 H2O  (cytosol)
   Genes: (WP_000019119.1 or WP_000488349.1 or AX02_RS10665 or AX02_RS01185) or (AX02_RS01185 or WP_000244731.1)
   Rhea 30694; KEGG R00602; MetaNetX MNXR103159

17. Secondary_alcohol:NAD+ oxidoreductase
   Secondary alcohol + NAD+ ⇌ H+ + Ketone + NADH  (cytosol)
   Genes: AX02_RS11975 or WP_000864924.1 or AX02_RS03160 or AX02_RS12970 or WP_001058724.1 or WP_044815481.1

Genes: WP_001092263.1, AX02_RS01250, WP_000800210.1, WP_001219245.1, AX02_RS19645, WP_000357288.1, AX02_RS21725, AX02_RS04670, WP_000651591.1, WP_000969434.1, WP_000861341.1, AX02_RS00415, WP_000068738.1, AX02_RS16825, AX02_RS11975, AX02_RS03160, WP_000864924.1, AX02_RS12970, WP_044815481.1, WP_001058724.1, WP_010988986.1, WP_000217910.1, WP_000985572.1, WP_000477838.1, AX02_RS03600, WP_000482224.1, WP_000019119.1, WP_000488349.1, AX02_RS10665, AX02_RS01185, WP_000244731.1

Subsystem: Miscellaneous